Pathway: Ribosome - Agrobacterium tumefaciens S33
KEGG pathway ata03010
Organism: Agrobacterium tumefaciens S33 (Prokaryotes > Bacteria > Alphaproteobacteria > Agrobacterium)
The steps and any description are KEGG's general ones. This genome's genes are matched to them by orthology.
Class: Genetic Information Processing > Translation

[Genes]
- AWN88_05325: 30S ribosomal protein S1 [K02945]
- AWN88_12180: 30S ribosomal protein S2 [K02967]
- AWN88_14850: 30S ribosomal protein S3 [K02982]
- AWN88_14525: 30S ribosomal protein S4 [K02986]
- AWN88_14795: 30S ribosomal protein S5 [K02988]
- AWN88_25040: 30S ribosomal protein S6 [K02990]
- AWN88_14900: 30S ribosomal protein S7 [K02992]
- AWN88_14810: 30S ribosomal protein S8 [K02994]
- AWN88_11585: 30S ribosomal protein S9 [K02996]
- rpsJ (AWN88_14885): 30S ribosomal protein S10 [K02946]
- AWN88_14765: 30S ribosomal protein S11 [K02948]
- rpsL (AWN88_14905): 30S ribosomal protein S12 [K02950]
- AWN88_14770: 30S ribosomal protein S13 [K02952]
- AWN88_14815: 30S ribosomal protein S14 [K02954]
- AWN88_20040: 30S ribosomal protein S15 [K02956]
- AWN88_18380: 30S ribosomal protein S16 [K02959]
- AWN88_14835: 30S ribosomal protein S17 [K02961]
- AWN88_25035: 30S ribosomal protein S18 [K02963]
- AWN88_14860: 30S ribosomal protein S19 [K02965]
- AWN88_21165: 30S ribosomal protein S20 [K02968]
- AWN88_05520: 30S ribosomal protein S21 [K02970]
- AWN88_10795: 30S ribosomal protein S21 [K02970]
- AWN88_14945: 50S ribosomal protein L1 [K02863]
- rplB (AWN88_14865): 50S ribosomal protein L2 [K02886]
- AWN88_14880: 50S ribosomal protein L3 [K02906]
- AWN88_14875: 50S ribosomal protein L4 [K02926]
- AWN88_14820: 50S ribosomal protein L5 [K02931]
- AWN88_14805: 50S ribosomal protein L6 [K02933]
- AWN88_14935: 50S ribosomal protein L7/L12 [K02935]
- AWN88_25025: 50S ribosomal protein L9 [K02939]
- AWN88_14940: 50S ribosomal protein L10 [K02864]
- AWN88_14950: 50S ribosomal protein L11 [K02867]
- AWN88_11590: 50S ribosomal protein L13 [K02871]
- AWN88_14830: 50S ribosomal protein L14 [K02874]
- AWN88_14785: 50S ribosomal protein L15 [K02876]
- AWN88_14845: 50S ribosomal protein L16 [K02878]
- AWN88_14755: 50S ribosomal protein L17 [K02879]
- AWN88_14800: 50S ribosomal protein L18 [K02881]
- AWN88_18400: 50S ribosomal protein L19 [K02884]
- rplT (AWN88_20840): 50S ribosomal protein L20 [K02887]
- AWN88_18785: 50S ribosomal protein L21 [K02888]
- AWN88_14855: 50S ribosomal protein L22 [K02890]
- AWN88_14870: 50S ribosomal protein L23 [K02892]
- AWN88_14825: 50S ribosomal protein L24 [K02895]
- AWN88_16065: 50S ribosomal protein L25/general stress protein Ctc [K02897]
- AWN88_18780: 50S ribosomal protein L27 [K02899]
- AWN88_08380: 50S ribosomal protein L28 [K02902]
- AWN88_14840: 50S ribosomal protein L29 [K02904]
- AWN88_14790: 50S ribosomal protein L30 [K02907]
- rpmE (AWN88_08025): 50S ribosomal protein L31 [K02909]
- AWN88_20175: 50S ribosomal protein L32 [K02911]
- AWN88_11815: 50S ribosomal protein L33 [K02913]
- rpmH (AWN88_21470): 50S ribosomal protein L34 [K02914]
- AWN88_20835: 50S ribosomal protein L35 [K02916]
- AWN88_07965: 50S ribosomal protein L36 [K02919]
- AWN88_04975: 16S ribosomal RNA [K01977]
- AWN88_06695: 16S ribosomal RNA [K01977]
- AWN88_17635: 16S ribosomal RNA [K01977]
- AWN88_19295: 16S ribosomal RNA [K01977]
- AWN88_04960: 23S ribosomal RNA [K01980]
- AWN88_19310: 23S ribosomal RNA [K01980]
- AWN88_06710: 23S ribosomal RNA [K01980]
- AWN88_17620: 23S ribosomal RNA [K01980]
- rrf (AWN88_04955): 5S ribosomal RNA [K01985]
- rrf (AWN88_06715): 5S ribosomal RNA [K01985]
- rrf (AWN88_17615): 5S ribosomal RNA [K01985]
- rrf (AWN88_19315): 5S ribosomal RNA [K01985]
